AGORA2 Streptococcus agalactiae MRI Z1 215: Tetrahydrobiopterin metabolism
Organism: Streptococcus agalactiae MRI Z1 215
4 reactions and 3 genes.

1. GTP Cyclohydrolase I, EC 3.5.4.16
   GTP + H2O -> 7,8-dihydroneopterin 3-triphosphate(4-) + Formate + H+  (cytosol)
   Genes: 1154878.3.506_1.peg
   Rhea 17476; KEGG R00424; MetaNetX MNXR100453

2. Tetrahydrobiopterin-4A-Carbinolamine Dehydratase
   4a-hydroxytetrahydrobiopterin -> 6,7-dihydrobiopterin + H2O  (cytosol)
   Genes: WP_017649314.1
   MetaNetX MNXR104802

3. 6, 7-Dihydropteridine Reductase, EC 1.5.1.34
   6,7-dihydrobiopterin + H+ + NADH -> NAD+ + 5,6,7,8-tetrahydrobiopterin  (cytosol)
   Genes: SAG0163_RS115565
   MetaNetX MNXR97436

4. NADPH:6, 7-Dihydropteridine Oxidoreductase Ec:1.5.1.34
   6,7-dihydrobiopterin + H+ + NADPH -> NADP+ + 5,6,7,8-tetrahydrobiopterin  (cytosol)
   Genes: SAG0163_RS115565
   MetaNetX MNXR105334